One subsystem of Path2Models BMID000000141912, a genome-scale metabolic model of Chlorobaculum parvum (strain NCIB 8327): 1 reaction and 1 gene.
The model assigns no subsystems; reactions are grouped by the KEGG pathway of their KEGG reaction, so a group may be only a fragment of its pathway. Arrows are two-way because the pipeline did not curate directions.

reaction | equation | compartment | EC | gene rule | PMID
4-fumarylacetoacetate fumarylhydrolase | H2O + 4-fumarylacetoacetate(2-) <=> H(+) + acetoacetate + fumarate(2-) | intracellular | 3.7.1.2 | MetaCyc_GH95_1007_MONOMER | -

Subsystem: Styrene degradation